# Cardiolipin Biosynthesis CL(10:0/13:0/i-20:0/i-24:0) (SMP0177406, PW179098)

Organism: Homo sapiens
Category: Metabolite Pathway / Metabolic

## Summary
Cardiolipin (CL) is an important component of the inner mitochondrial membrane where it constitutes about 20% of the total lipid composition. It is essential for the optimal function of numerous enzymes that are involved in mitochondrial energy metabolism (Wikipedia). Cardiolipin biosynthesis occurs mainly in the mitochondria, but there also exists an alternative synthesis route for CDP-diacylglycerol that takes place in the endoplasmic reticulum. This second route may supplement this pathway. All membrane-localized enzymes are coloured dark green in the image. First, dihydroxyacetone phosphate (or glycerone phosphate) from glycolysis is used by the cytosolic enzyme glycerol-3-phosphate dehydrogenase [NAD(+)] to synthesize sn-glycerol 3-phosphate. Second, the mitochondrial outer membrane enzyme glycerol-3-phosphate acyltransferase esterifies an acyl-group to the sn-1 position of sn-glycerol 3-phosphate to form 1-acyl-sn-glycerol 3-phosphate (lysophosphatidic acid or LPA). Third, the enzyme 1-acyl-sn-glycerol-3-phosphate acyltransferase converts LPA into phosphatidic acid (PA or 1,2-diacyl-sn-glycerol 3-phosphate) by esterifying an acyl-group to the sn-2 position of the glycerol backbone. PA is then transferred to the inner mitochondrial membrane to continue cardiolipin synthesis. Fourth, magnesium-dependent phosphatidate cytidylyltransferase catalyzes the conversion of PA into CDP-diacylglycerol. Fifth, CDP-diacylglycerol--glycerol-3-phosphate 3-phosphatidyltransferase synthesizes phosphatidylglycerophosphate (PGP). Sixth, phosphatidylglycerophosphatase and protein-tyrosine phosphatase dephosphorylates PGP to form phosphatidylglycerol (PG). Last, cardiolipin synthase catalyzes the synthesis of cardiolipin by transferring a phosphatidyl group from a second CDP-diacylglycerol to PG. It requires a divalent metal cation cofactor.

## Proteins
Glycerol-3-phosphate dehydrogenase [NAD(+)], cytoplasmic (GPD1, P21695); 1-Acyl-sn-glycerol-3-phosphate acyltransferase epsilon (AGPAT5, Q9NUQ2); Phosphatidate cytidylyltransferase 2 (CDS2, O95674); CDP-diacylglycerol--glycerol-3-phosphate 3-phosphatidyltransferase, mitochondrial (PGS1, Q32NB8); Phosphatidylglycerophosphatase and protein-tyrosine phosphatase 1 (PTPMT1, Q8WUK0); Cardiolipin synthase (CRLS1, Q9UJA2); Glycerol-3-phosphate acyltransferase

## Genes in the diagram
GPAM

## Metabolites
CDP-DG(i-20:0/i-24:0); Coenzyme A; Cytidine monophosphate; Cytidine triphosphate; Decanoyl-CoA; Dihydroxyacetone phosphate; Glycerol 3-phosphate; Hydrogen Ion; LysoPA(10:0/0:0); NAD; NADH; PA(10:0/13:0); PG(16:0/16:0); Phosphate; Pyrophosphate; Tridecanoyl-CoA; Water

## Reactions among these elements
1. Dihydroxyacetone phosphate + NADH => Glycerol 3-phosphate + NAD; catalysed by Glycerol-3-phosphate dehydrogenase [NAD(+)], cytoplasmic (GPD1)
2. Decanoyl-CoA + Glycerol 3-phosphate => Coenzyme A + LysoPA(10:0/0:0); catalysed by Glycerol-3-phosphate acyltransferase (GPAM), glycerol-3-phosphate acyltransferase
3. LysoPA(10:0/0:0) + Tridecanoyl-CoA => Coenzyme A + PA(10:0/13:0); catalysed by 1-Acyl-sn-glycerol-3-phosphate acyltransferase epsilon

## References
PMID 16678169, PMID 21173190, PMID 22409430, PMID 18238778, PMID 16460752, PMID 24549054, PMID 7772607, PMID 14702039, PMID 17974005